AGORA2 Edwardsiella tarda DT: Valine, leucine, and isoleucine metabolism
Organism: Edwardsiella tarda DT
26 reactions and 25 genes.

- (R)-2,3-Dihydroxy-3-methylpentanoate + Nicotinamide adenine dinucleotide phosphate ⇌ (R)-3-Hydroxy-3-methyl-2-oxopentanoate + proton + Nicotinamide adenine dinucleotide phosphate - reduced in the cytosol. (R)-2,3-Dihydroxy-3-methylpentanoate:NADP+ oxidoreductase (EC 1.1.1.86), encoded by (ETDT_RS17170 or WP_035607891.1) or (WP_035607891.1 or ETDT_RS17170).
- (S)-2-Aceto-2-hydroxybutanoate ⇌ (R)-3-Hydroxy-3-methyl-2-oxopentanoate in the cytosol. (S)-2-Aceto-2-hydroxybutanoate isomerase (EC 1.1.1.86, 5.4.99.3), encoded by (ETDT_RS17170 or WP_035607891.1) or (ETDT_RS17170 or WP_035607891.1).
- L-2-aminoadipate(1-) + 3 ATP + L-cysteine + Water + L-valine ⇌ 3 AMP + delta(L-2-Aminoadipyl)-L-cysteinyl-D-valine + 3 proton + 3 Diphosphate in the cytosol. L-2-aminohexanedioate:L-cysteine:L-valine ligase (AMP-forming, valine-inverting), encoded by WP_035607122.1.
- L-leucine ⇌ (3R)-beta-Leucine in the cytosol. (2S)-alpha-Leucine 2,3-aminomutase, encoded by WP_035602242.1 or ETDT_RS01985.
- (R)-2,3-Dihydroxy-3-methylbutanoate → 3-methyl-2-oxobutanoate + Water in the cytosol. dihydroxy-acid dehydratase (2,3-dihydroxy-3-methylbutanoate) (EC 4.2.1.9), encoded by WP_005297104.1 or ETDT_RS17185.
- 3-Carboxy-3-hydroxy-4-methylpentanoate + Coenzyme A + proton ⇌ 3-methyl-2-oxobutanoate + Acetyl-CoA + Water in the cytosol. 3-methyl-2-oxobutanoate synthase (EC 2.3.3.13, 4.1.3.12), encoded by ETDT_RS05880 or leuA [WP_035598220.1].
- 2-Oxoglutarate + L-valine ⇌ 3-methyl-2-oxobutanoate + L-glutamate in the cytosol. Valine Transaminase (EC 2.6.1.42, 2.6.1.6), encoded by ETDT_RS17190.
- Pyruvate + L-valine ⇌ 3-methyl-2-oxobutanoate + L-alanine in the cytosol. Valine-pyruvate aminotransferase, reversible (EC 2.6.1.66), encoded by ETDT_RS03670.
- 2-Oxoglutarate + L-isoleucine ⇌ 3-methyl-2-oxopentanoate + L-glutamate in the cytosol. Isoleucine Transaminase (EC 2.6.1.42), encoded by ETDT_RS17190.
- 3-methyl-2-oxopentanoate + Coenzyme A + Nicotinamide adenine dinucleotide → 2-methylbutanoyl-CoA(4-) + Carbon dioxide + Nicotinamide adenine dinucleotide - reduced in the cytosol. 2-oxoisovalerate dehydrogenase (acylating; 3-methyl-2-oxopentanoate) (EC 1.2.1.25), no gene assigned.
- 2-Oxoglutarate + L-leucine ⇌ 4-methyl-2-oxopentanoate + L-glutamate in the cytosol. Leucine Transaminase (EC 2.6.1.42, 2.6.1.6, 2.6.1.67), encoded by ETDT_RS17190.
- 4-methyl-2-oxopentanoate + Coenzyme A + Nicotinamide adenine dinucleotide ⇌ Carbon dioxide + Isovaleryl-CoA + Nicotinamide adenine dinucleotide - reduced in the cytosol. 2-oxoisovalerate dehydrogenase (acylating; 4-methyl-2-oxopentaoate) (EC 1.2.1.25), no gene assigned.
- (R)-2,3-Dihydroxy-3-methylpentanoate → 3-methyl-2-oxopentanoate + Water in the cytosol. Dihydroxy-acid dehydratase (2,3-dihydroxy-3-methylpentanoate) (EC 4.2.1.9), encoded by ETDT_RS17185 or WP_005297104.1.
- D-erythro-3-Methylmalate + Nicotinamide adenine dinucleotide → 2-Oxobutanoate + Carbon dioxide + Nicotinamide adenine dinucleotide - reduced in the cytosol. (2R,3S)-3-methylmalate:NAD+ oxidoreductase, encoded by WP_035603474.1 or ETDT_RS05875.
- 2-Oxobutanoate + Hydroxy ethyl Thiamin diphosphate ⇌ (S)-2-Aceto-2-hydroxybutanoate + Thiamine diphosphate in the cytosol. (S)-2-Aceto-2-hydroxybutanoate pyruvate-lyase (carboxylating) (EC 2.2.1.6), encoded by (ETDT_RS05895 or ETDT_RS17200) and (ETDT_RS17195 or WP_071523929.1 or ETDT_RS05900).
- proton + Pyruvate + Thiamine diphosphate → Carbon dioxide + Hydroxy ethyl Thiamin diphosphate in the cytosol. pyruvatethiamin diphosphate acetaldehydetransferase (EC 2.2.1.6), encoded by ETDT_RS15240 or ((WP_071523929.1 or ETDT_RS17195 or ETDT_RS05900) and (ETDT_RS17200 or ETDT_RS05895)) or ETDT_RS06065 or ETDT_RS15240.
- (S)-2-Acetolactate + Thiamine diphosphate ⇌ Hydroxy ethyl Thiamin diphosphate + Pyruvate in the cytosol. 2-Acetolactate pyruvate-lyase (carboxylating) (EC 2.2.1.6), encoded by (ETDT_RS17200 or ETDT_RS05895) and (WP_071523929.1 or ETDT_RS17195 or ETDT_RS05900).
- S-Acetyldihydrolipoamide + Thiamine diphosphate → Hydroxy ethyl Thiamin diphosphate + lipoamide in the cytosol. Lipoamide synthase (EC 1.2.4.1), encoded by ETDT_RS06065.
- 3-Carboxy-2-hydroxy-4-methylpentanoate + Nicotinamide adenine dinucleotide ⇌ 3-Carboxy-4-methyl-2-oxopentanoate + proton + Nicotinamide adenine dinucleotide - reduced in the cytosol. 3-isopropylmalate dehydrogenase (EC 1.1.1.85), encoded by (ETDT_RS05875 or WP_035603474.1) or (WP_035603474.1 or ETDT_RS05875).
- 3-Carboxy-4-methyl-2-oxopentanoate + proton → 4-methyl-2-oxopentanoate + Carbon dioxide in the cytosol. 2-Oxo-4-methyl-3-carboxypentanoate decarboxylation (EC 1.1.1.85), encoded by WP_035603474.1 or ETDT_RS05875.
- 3-Carboxy-2-hydroxy-4-methylpentanoate ⇌ 2-Isopropylmaleate + Water in the cytosol. 3-isopropylmalate dehydratase (EC 4.2.1.33), encoded by (ETDT_RS05865 or WP_035603468.1) or (ETDT_RS05870 or WP_035603471.1) or ((ETDT_RS05865 or WP_035603468.1) and (WP_035603471.1 or ETDT_RS05870)).
- 2-Isopropylmaleate + Water ⇌ 3-Carboxy-3-hydroxy-4-methylpentanoate in the cytosol. 2-isopropylmalate hydratase (EC 4.2.1.33), encoded by (WP_035603468.1 or ETDT_RS05865) or (ETDT_RS05870 or WP_035603471.1) or ((WP_035603468.1 or ETDT_RS05865) and (WP_035603471.1 or ETDT_RS05870)).
- (R)-2,3-Dihydroxy-3-methylbutanoate + Nicotinamide adenine dinucleotide phosphate ⇌ (S)-2-Acetolactate + proton + Nicotinamide adenine dinucleotide phosphate - reduced in the cytosol. ketol-acid reductoisomerase (2,3-dihydroxy-3-methylbutanoate) (EC 1.1.1.86), encoded by (WP_035607891.1 or ETDT_RS17170) or (ETDT_RS17170 or WP_035607891.1).
- (S)-2-Acetolactate ⇌ 2-Oxo-3-hydroxyisovalerate in the cytosol. (S)-2-Acetolactate isomerase (EC 5.4.99.3, 1.1.1.86), encoded by ETDT_RS17170 or WP_035607891.1.
- (R)-2,3-Dihydroxy-3-methylbutanoate + Nicotinamide adenine dinucleotide phosphate ⇌ 2-Oxo-3-hydroxyisovalerate + proton + Nicotinamide adenine dinucleotide phosphate - reduced in the cytosol. ketol-acid reductoisomerase (2,3-dihydroxy-3-methylbutanoate) (EC 1.1.1.86), encoded by (ETDT_RS17170 or WP_035607891.1) or (ETDT_RS17170 or WP_035607891.1).
- Coenzyme A + Nicotinamide adenine dinucleotide + Propanal → proton + Nicotinamide adenine dinucleotide - reduced + Propanoyl-CoA in the cytosol. methylmalonate-semialdehyde dehydrogenase (propanol) (EC 1.2.1.27), encoded by ETDT_RS04935.